AGORA2 Staphylococcus aureus subsp aureus 21345: Glutamate metabolism
Organism: Staphylococcus aureus subsp aureus 21345
7 reactions and 8 genes.

1. 1-pyrroline-5-carboxylate dehydrogenase (P5CD), EC 1.5.1.12
   1-Pyrroline-5-carboxylate + 2 H2O + NAD+ → L-glutamate + H+ + NADH  (cytosol)
   Genes: SA21345_RS04940

2. Glutamine Synthetase (GLNS), EC 6.3.1.2
   ATP + L-glutamate + Ammonium → ADP + L-glutamine + H+ + phosphate  (cytosol)
   Genes: 904774.3.2314_18.peg

3. L-Glutamate:NADP+ oxidoreductase (transaminating) (GLUOX), EC 1.4.1.13
   2 L-glutamate + NADP+ ⇌ 2-Oxoglutarate + L-glutamine + H+ + NADPH  (cytosol)
   Genes: SA21345_RS06650 and SA21345_RS06645

4. D-alanine transaminase (ALATA_D), EC 2.6.1.21
   2-Oxoglutarate + D-alanine ⇌ D-Glutamate + Pyruvate  (cytosol)
   Genes: SA21345_RS10395

5. glutamate racemase (GLUR), EC 5.1.1.3
   D-Glutamate ⇌ L-glutamate  (cytosol)
   Genes: 904774.3.1587.peg

6. glutamate synthase (NADH2) (GLUSx), EC 1.4.1.13
   2-Oxoglutarate + L-glutamine + H+ + NADH → 2 L-glutamate + NAD+  (cytosol)
   Genes: 904774.3.485_2.peg or 904774.3.486_1.peg

7. 1-pyrroline-5-carboxylate dehydrogenase (PUTA3), EC 1.5.1.12
   L-Glutamate 5-semialdehyde + H2O + NAD+ → L-glutamate + 2 H+ + NADH  (cytosol)
   Genes: SA21345_RS04940

Genes: SA21345_RS10395, 904774.3.2314_18.peg, SA21345_RS06650, SA21345_RS06645, 904774.3.1587.peg, 904774.3.485_2.peg, 904774.3.486_1.peg, SA21345_RS04940